De Novo Triacylglycerol Biosynthesis TG(14:0/20:4(5Z,8Z,11Z,14Z)/16:1(9Z)) (SMP0151245)

Organism: Bos taurus
Category: Metabolite Pathway / Metabolic
Propagated by homology from SMP0016661

Description:
A triglyceride (TG, triacylglycerol, TAG, or triacylglyceride) is an ester derived from glycerol and three fatty acids. Triglycerides are the main constituents of body fat in humans and other animals, as well as vegetable fat. They are also present in the blood to enable the bidirectional transference of adipose fat and blood glucose from the liver, and are a major component of human skin oils. (Wikipedia) De novo biosynthesis of triglycerides is also known as the phosphatidic acid pathway, and it is mainly associated with the liver and adipose tissue. All membrane-localized enzymes are coloured dark green in the image. First, dihydroxyacetone phosphate (or glycerone phosphate) from glycolysis is used by the cytosolic enzyme glycerol-3-phosphate dehydrogenase [NAD(+)] to synthesize sn-glycerol 3-phosphate. Second, the mitochondrial outer membrane enzyme glycerol-3-phosphate acyltransferase esterifies an acyl-group to the sn-1 position of sn-glycerol 3-phosphate to form 1-acyl-sn-glycerol 3-phosphate (lysophosphatidic acid or LPA). The next three steps are localized to the endoplasmic reticulum membrane. The enzyme 1-acyl-sn-glycerol-3-phosphate acyltransferase converts LPA into phosphatidic acid (1,2-diacyl-sn-glycerol 3-phosphate) by esterifying an acyl-group to the sn-2 position of the glycerol backbone. Next, magnesium-dependent phosphatidate phosphatase catalyzes the conversion of phosphatidic acid into diacylglycerol. Last, the enzyme diacylglycerol O-acyltransferase synthesizes triacylglycerol from diacylglycerol and a fatty acyl-CoA.

Proteins:
Glycerol-3-phosphate dehydrogenase [NAD(+)], cytoplasmic (GPD1, Q5EA88)

Metabolites:
Arachidonyl-CoA; Coenzyme A; DG(14:0/20:4(5Z,8Z,11Z,14Z)/0:0); Dihydroxyacetone phosphate; Glycerol 3-phosphate; Hydrogen Ion; LysoPA(14:0/0:0); NAD; NADH; PA(14:0/20:4(5Z,8Z,11Z,14Z)); Palmitoleyl-CoA; Phosphate; Tetradecanoyl-CoA ; TG(14:0/20:4(5Z,8Z,11Z,14Z)/16:1(9Z)); Water

Reactions among these elements:
1. Dihydroxyacetone phosphate + NADH => Glycerol 3-phosphate + NAD; enzyme: Glycerol-3-phosphate dehydrogenase [NAD(+)], cytoplasmic (GPD1)
2. Tetradecanoyl-CoA  + Glycerol 3-phosphate => Coenzyme A + LysoPA(14:0/0:0); enzyme: Glycerol-3-phosphate acyltransferase (GNPAT), glycerol-3-phosphate acyltransferase
3. LysoPA(14:0/0:0) + Arachidonyl-CoA => Coenzyme A + PA(14:0/20:4(5Z,8Z,11Z,14Z)); enzyme: 1-Acyl-sn-glycerol-3-phosphate acyltransferase (AGPAT1)
4. PA(14:0/20:4(5Z,8Z,11Z,14Z)) + Water => DG(14:0/20:4(5Z,8Z,11Z,14Z)/0:0) + Phosphate; enzyme: Phosphatidate phosphatase
5. DG(14:0/20:4(5Z,8Z,11Z,14Z)/0:0) + Palmitoleyl-CoA => TG(14:0/20:4(5Z,8Z,11Z,14Z)/16:1(9Z)) + Coenzyme A; enzyme: Diacylglycerol O-acyltransferase

References:
PMID 16305752, PMID 16276094, PMID 11860120, PMID 19393038, PMID 11827942, PMID 12077321